AGORA2 Helicobacter pylori Hp H 11: Reactions with no subsystem
Organism: Helicobacter pylori Hp H 11
1 reaction.

1. bio1
   0.0030965 10-Formyltetrahydrofolate + 0.0030965 2-Demethylmenaquinone 8 + 0.0030965 5-Methyltetrahydrofolate + 0.0030965 acyl carrier protein + 0.025011 Peptidoglycan polymer (n subunits) + 0.0030965 Adenosylcobalamin + 0.42793 L-alanine + 0.0030965 S-Adenosyl-L-methionine + 0.2467 L-arginine + 0.20083 L-asparagine + 0.20083 L-aspartate + 40.1102 ATP + 0.0030965 calcium(2+) + 0.0030965 Chloride + 0.010648 cardiolipin (tetraoctadecanoyl, n-C18:0) + 0.010648 cardiolipin (14-methyl-hexadecanoyl, anteiso-C17) + 0.010648 cardiolipin (15-methyl-hexadecanoyl, iso-C17) + 0.0030965 CoA + 0.0030965 Co2+ + 0.025011 core oligosaccharide lipid A + 0.084104 CTP + 0.0030965 Cu2+ + 0.076147 L-cysteine + 0.019579 dATP + 0.012465 dCTP + 0.012465 dGTP + DNA replication + 0.02504 dTDP-L-rhamnose + 0.019579 dTTP + 0.0030965 FAD + 0.0030965 Fe2+ + 0.0030965 Fe3+ + 0.21909 L-glutamine + 0.21909 L-glutamate + 0.50987 Glycine + 0.0030965 Reduced glutathione + 0.13541 GTP + 35.5403 H2O + 0.079264 L-histidine + 0.2418 L-isoleucine + 0.0030965 potassium + 0.02504 KDO(2)-lipid IV(A) with laurate + 0.37539 L-leucine + 0.28544 L-lysine + 0.1278 L-methionine + 0.0030965 magnesium + 0.0030965 Mn2+ + 0.0030965 Menaquinone 8 + 0.0030965 NAD+ + 0.0030965 NADP+ + 0.010648 phosphatidylethanolamine (dioctadecanoyl, n-C18:0) + 0.010648 Phosphatidylethanolamine (14-methyl-hexadecanoyl, anteiso-C17) + 0.010648 Phosphatidylethanolamine (15-methyl-hexadecanoyl, iso-C17) + 0.010648 Phosphatidylglycerol (dioctadecanoyl, n-C18:0) + 0.010648 Phosphatidylglycerol (14-methyl-hexadecanoyl, anteiso-C17) + 0.010648 Phosphatidylglycerol (15-methyl-hexadecanoyl, iso-C17) + 0.15452 L-phenylalanine + 0.0030965 Protoheme + 0.18435 L-proline + Protein biosynthesis + 0.0030965 Putrescine + 0.0030965 Pyridoxal 5-phosphate + 0.0030965 Ubiquinone-8 + 0.0030965 Riboflavin + RNA transcription + 0.17946 L-serine + 0.0030965 Siroheme + 0.0030965 sulfate + 0.0030965 Spermidine + 0.0030965 5,6,7,8-Tetrahydrofolate + 0.0030965 Thiamine diphosphate + 0.21107 L-threonine + 0.047202 L-tryptophan + 0.12068 L-tyrosine + 0.025011 Undecaprenyl diphosphate + 0.090832 UTP + 0.35223 L-valine + 0.0030965 Zinc → 0.025011 Peptidoglycan polymer (n-1 subunits) + 40 ADP + 0.0030965 apoprotein + Produced biomass + 0.0030965 Cobinamide + 0.0030965 5,6-Dimethylbenzimidazole + 40 H+ + 39.9969 phosphate + 0.48461 Diphosphate  (cytoplasm)